One subsystem of 1386087.3 (emmamglass/Bacterial_Pathogens_GENRE_Database), a genome-scale metabolic model of Neisseria meningitidis LNP21362: 8 reactions and 7 genes.
The model file names no subsystems; reactions are grouped by the subsystem or pathway that their identifiers have in BiGG, VMH, KEGG or MetaCyc, so a group may be only a fragment of its pathway.
The model names genes by KEGG entries, such as has:Halsa_2209. These are probably homologs, not this organism's own genes.

- Formylmethanofuran + H2O + A <=> Methanofuran + CO2 + AH2 in the cytosol. Formylmethanofuran:(acceptor) oxidoreductase (EC 1.2.99.5), encoded by has:Halsa_2209.
- H2O + Formylmethanofuran <=> Formate + Methanofuran in the cytosol. rxn07849 (EC 1.2.99.5), encoded by has:Halsa_2209.
- Formate + NADP => NADPH + CO2 in the cytosol. Formate dehydrogenase (NADP+) (EC 1.17.1.10, 1.2.1.43), encoded by geb:GM18_3695.
- S-Formylglutathione + H2O <=> GSH + Formate + H+ in the cytosol. S-FORMYLGLUTATHIONE-HYDROLASE-RXN (EC 3.1.2.12), encoded by nme:NMB1305.
- Glycerone-phosphate + Glyceraldehyde3-phosphate <=> D-fructose-1,6-bisphosphate in the cytosol. Fructose-Bisphosphate Aldolase, Putative (EC 4.1.2.13), encoded by nme:NMB1869.
- D-fructose-1,6-bisphosphate + H2O <=> Phosphate + D-fructose-6-phosphate in the cytosol. Fructose-1,6-Bisphosphatase, Putative / D-Fructose-1,6-Bisphosphate 1-Phosphohydrolase, Putative / Fbpase, Putative (EC 3.1.3.11), encoded by nmx:NMA510612_1398.
- S-(Hydroxymethyl)glutathione + NAD <=> NADH + H+ + S-Formylglutathione in the cytosol. RXN-2962 (EC 1.-.-.-, 1.1.1.284), encoded by nme:NMB1304.
- H4MPT + L-Serine <=> 5,10-Methylenetetrahydromethanopterin + H2O + Glycine in the cytosol. 5,10-methylenetetrahydromethanopterin:glycine hydroxymethyltransferase (EC 2.1.2.-, 2.1.2.1), encoded by nme:NMB1055.

Genes: geb:GM18_3695, nmx:NMA510612_1398, nme:NMB1305, has:Halsa_2209, nme:NMB1869, nme:NMB1304, nme:NMB1055

Subsystem: Methane metabolism